One subsystem of blankName (saracardoso/Metabolic_Models), a genome-scale metabolic model of Homo sapiens: 32 reactions and 48 genes.

reaction | equation | compartment | EC | gene rule | PMID
MAR00712 | isocitrate + NADP+ => AKG + CO2 + NADPH | peroxisome | 1.1.1.42 | IDH1 or IDH2 | 15173171, 10521434 Closed in the default model.
MAR03992 | 2 ferricytochrome B5 + NADH => 2 ferrocytochrome B5 + H+ + NAD+ | cytosol | 1.6.2.2 | CYB5R4 or CYB5R3 or CYB5R1 or CYB5R2 or CYB5R5 | 2500149, 6841358, 7294831, 8143727 Closed in the default model.
MAR04228 | 3-hydroxyanthranilate + O2 => 2-amino-3-carboxymuconate semialdehyde + H+ | cytosol | 1.13.11.6 | HAAO | 12007609
MAR04263 | H2O + NAD+ => AMP + 2 H+ + nicotinamide D-ribonucleotide | cytosol | 3.6.1.22 | NUDT12 | - Closed in the default model.
MAR04259 | H2O + nicotinamide D-ribonucleotide => H+ + NH3 + nicotinate ribonucleotide | cytosol | 3.5.1.42 | - | 7021549
MAR04252 | H2O + nicotinate ribonucleotide => nicotinate D-ribonucleoside + Pi | cytosol | 3.1.3.5 | ACP3 or NT5C2 or NT5C1A or NT5C3A or NT5C or NT5E or NT5C3B or RBAK or NT5C1B or NT5M or NT5C1B-RDH14 | 11690631, 17405878, 6284244, 7999131
MAR04253 | ATP + nicotinate D-ribonucleoside => ADP + H+ + nicotinate ribonucleotide | cytosol | - | NMRK2 or NMRK1 | -
MAR04254 | H+ + nicotinate + PRPP <=> nicotinate ribonucleotide + PPi | cytosol | 2.4.2.11 | NAPRT | 17604275
MAR04257 | ATP + H+ + nicotinate ribonucleotide => deamido-NAD + PPi | cytosol | 2.7.7.1, 2.7.7.18 | NMNAT2 or NMNAT3 or NMNAT1 | - Closed in the default model.
MAR04255 | deamido-NAD + H2O => AMP + 2 H+ + nicotinate ribonucleotide | cytosol | 3.6.1.22, 3.6.1.9 | NUDT12 or ENPP3 or ENPP1 | 11579996, 11946484 Closed in the default model.
MAR04260 | ATP + deamido-NAD + glutamine + H2O => AMP + glutamate + H+ + NAD+ + PPi | cytosol | 6.3.5.1 | NADSYN1 | 11947665, 12547821, 2107886 Closed in the default model.
MAR04261 | ATP + deamido-NAD + NH3 => AMP + NAD+ + PPi | cytosol | 6.3.5.1 | NADSYN1 | - Closed in the default model.
MAR04662 | nicotinate D-ribonucleoside + Pi => H+ + nicotinate + ribose-1-phosphate | cytosol | 2.4.2.1 | PNP | 2301, 37803
MAR08791 | H+ + nicotinamide + ribose-1-phosphate <=> nicotinamide ribonucleoside + Pi | cytosol | 2.4.2.1 | PNP | -
MAR04265 | ATP + nicotinamide ribonucleoside => ADP + H+ + nicotinamide D-ribonucleotide | cytosol | 2.7.1.22 | NMRK2 or NMRK1 | -
MAR04262 | nicotinamide D-ribonucleotide + PPi <=> H+ + nicotinamide + PRPP | cytosol | 2.4.2.12 | NAMPT | 12555668, 1443581, 14612543, 4344987, 6176238
MAR07676 | nicotinamide + SAM => 1-methylnicotinamide + SAH | cytosol | 2.1.1.1 | NNMT | -
MAR04251 | 2 H+ + PRPP + quinolinate => CO2 + nicotinate ribonucleotide + PPi | cytosol | 2.4.2.19 | QPRT | 17868694 Closed in the default model.
MAR04264 | H2O + nicotinamide D-ribonucleotide => nicotinamide ribonucleoside + Pi | cytosol | 3.1.3.5 | ACP3 or NT5C2 or NT5C1A or NT5C3A or NT5C or NT5E or NT5C3B or NT5C1B or NT5M or NT5C1B-RDH14 | - Closed in the default model.
Nicotinamide-Nucleotide Adenylyltransferase | ATP + H+ + nicotinamide D-ribonucleotide => NAD+ + PPi | cytosol | 2.7.4.6 | NMNAT2 or NMNAT3 | -
MAR04267 | ATP + H+ + nicotinamide D-ribonucleotide => NAD+ + PPi | mitochondria | 2.7.7.1 | NMNAT2 or NMNAT3 or NMNAT1 | - Closed in the default model.
MAR04269 | ATP + NAD+ => ADP + H+ + NADP+ | cytosol | 2.7.1.23 | NADK or NADK2 | 11594753
MAR04270 | H2O + NADP+ => NAD+ + Pi | cytosol | 3.1.3.2 | ACP3 or ACP5 or ACP4 or ACP1 or PXYLP1 or ACP6 or ACP7 | - Closed in the default model.
MAR04276 | ATP + H+ + nicotinate ribonucleotide => deamido-NAD + PPi | nucleus | 2.7.7.1 | NMNAT1 | - Closed in the default model.
MAR04278 | ATP + deamido-NAD + NH3 => AMP + NAD+ + PPi | nucleus | 6.3.5.1 | NADSYN1 | - Closed in the default model.
MAR07142 | H2O + NAD+ => ADP-ribose + H+ + nicotinamide | extracellular | 3.2.2.5 | CD38 or BST1 | - Closed in the default model.
MAR07143 | H2O + NAD+ => ADP-ribose + H+ + nicotinamide | cytosol | 3.2.2.5 | CD38 or BST1 | - Closed in the default model.
MAR07623 | [protein]-L-arginine + NAD+ => [protein]-omega-N-(ADP-D-ribosyl)-L-arginine + H+ + nicotinamide | cytosol | 2.4.2.31 | SIRT6 or ART4 or ART1 or ART3 or ART5 | - Closed in the default model.
MAR07625 | [protein]-L-arginine + H2O + NAD+ => [protein] + H+ + N(omega)-(ADP-D-ribosyl)-L-arginine + nicotinamide | cytosol | 2.4.2.31 | SIRT6 or ART4 or ART1 or ART3 or ART5 | - Closed in the default model.
MAR07627 | H2O + NADP+ => ADP-ribose-2-phosphate + H+ + nicotinamide | cytosol | 3.2.2.5 | CD38 or BST1 | - Closed in the default model.
MAR08788 | H2O + NADP+ => ADP-ribose-2-phosphate + H+ + nicotinamide | extracellular | 3.2.2.5 | CD38 or BST1 | -
MAR08790 | ATP + H+ + nicotinamide D-ribonucleotide => NAD+ + PPi | nucleus | 2.7.7.1 | NMNAT1 | - Closed in the default model.

Subsystem: Nicotinate and nicotinamide metabolism